Inositol phosphate metabolism in Chloracidobacterium thermophilum (strain B)
Subsystem of Path2Models BMID000000141845, a genome-scale metabolic model of Chloracidobacterium thermophilum (strain B). It holds 5 reactions and 5 genes.
The model assigns no subsystems; reactions are grouped by the KEGG pathway of their KEGG reaction, so a group may be only a fragment of its pathway. Arrows are two-way because the pipeline did not curate directions.

1. D-glyceraldehyde-3-phosphate aldose-ketose-isomerase (MNXR5115_i), EC 5.3.1.1
   glycerone phosphate <=> D-glyceraldehyde 3-phosphate  (intracellular)
   Genes: Cabther_A2192 or MetaCyc_GHDQ_2192_MONOMER

2. 1D-myo-inositol-3-phosphate lyase (isomerizing) (MNXR60386_i), EC 5.5.1.4
   beta-D-glucose 6-phosphate(2-) <=> 1D-myo-inositol 3-phosphate(2-)  (intracellular)
   Genes: Cabther_A0685 or MetaCyc_GHDQ_685_MONOMER

3. 1D-myo-Inositol 3-phosphate phosphohydrolase (MNXR3546_i), EC 3.1.3.25
   H2O + 1D-myo-inositol 3-phosphate(2-) <=> myo-inositol + phosphate  (intracellular)
   Genes: Cabther_B0785

4. 1D-myo-Inositol 4-phosphate phosphohydrolase (MNXR3547_i), EC 3.1.3.25
   H2O + 1D-myo-inositol 4-phosphate(2-) <=> myo-inositol + phosphate  (intracellular)
   Genes: Cabther_B0785

5. 1D-myo-Inositol 1-phosphate phosphohydrolase (MNXR3542_i), EC 3.1.3.25
   H2O + 1D-myo-inositol 1-phosphate(2-) <=> myo-inositol + phosphate  (intracellular)
   Genes: Cabther_B0785

Genes: Cabther_A2192, MetaCyc_GHDQ_2192_MONOMER, Cabther_B0785, Cabther_A0685, MetaCyc_GHDQ_685_MONOMER